# Cardiolipin Biosynthesis CL(18:2(9Z,12Z)/16:1(9Z)/16:1(9Z)/20:5(5Z,8Z,11Z,14Z,17Z)) (PW300456)

Organism: Mus musculus
Category: Metabolic
Propagated by homology from PW218748

## Summary
Cardiolipin (CL) is an important component of the inner mitochondrial membrane where it constitutes about 20% of the total lipid composition. It is essential for the optimal function of numerous enzymes that are involved in mitochondrial energy metabolism (Wikipedia). Cardiolipin biosynthesis occurs mainly in the mitochondria, but there also exists an alternative synthesis route for CDP-diacylglycerol that takes place in the endoplasmic reticulum. This second route may supplement this pathway. All membrane-localized enzymes are coloured dark green in the image. First, dihydroxyacetone phosphate (or glycerone phosphate) from glycolysis is used by the cytosolic enzyme glycerol-3-phosphate dehydrogenase [NAD(+)] to synthesize sn-glycerol 3-phosphate. Second, the mitochondrial outer membrane enzyme glycerol-3-phosphate acyltransferase esterifies an acyl-group to the sn-1 position of sn-glycerol 3-phosphate to form 1-acyl-sn-glycerol 3-phosphate (lysophosphatidic acid or LPA). Third, the enzyme 1-acyl-sn-glycerol-3-phosphate acyltransferase converts LPA into phosphatidic acid (PA or 1,2-diacyl-sn-glycerol 3-phosphate) by esterifying an acyl-group to the sn-2 position of the glycerol backbone. PA is then transferred to the inner mitochondrial membrane to continue cardiolipin synthesis. Fourth, magnesium-dependent phosphatidate cytidylyltransferase catalyzes the conversion of PA into CDP-diacylglycerol. Fifth, CDP-diacylglycerol--glycerol-3-phosphate 3-phosphatidyltransferase synthesizes phosphatidylglycerophosphate (PGP). Sixth, phosphatidylglycerophosphatase and protein-tyrosine phosphatase dephosphorylates PGP to form phosphatidylglycerol (PG). Last, cardiolipin synthase catalyzes the synthesis of cardiolipin by transferring a phosphatidyl group from a second CDP-diacylglycerol to PG. It requires a divalent metal cation cofactor.

## Reactions among these elements
1. Dihydroxyacetone phosphate + NADH => Glycerol 3-phosphate + NAD; enzyme: Glycerol-3-phosphate dehydrogenase [NAD(+)], cytoplasmic (Gpd1)
2. Linoleoyl-CoA + Glycerol 3-phosphate => Coenzyme A + LysoPA(18:2(9Z,12Z)/0:0); enzyme: Glycerol-3-phosphate acyltransferase (Gpam), glycerol-3-phosphate acyltransferase
3. LysoPA(18:2(9Z,12Z)/0:0) + Palmitoleyl-CoA => PA(18:2(9Z,12Z)/16:1(9Z)) + Coenzyme A; enzyme: 1-Acyl-sn-glycerol-3-phosphate acyltransferase epsilon (Agpat5)
4. Cytidine triphosphate + PA(18:2(9Z,12Z)/16:1(9Z)) => Pyrophosphate + CDP-DG(18:2(9Z,12Z)/16:1(9Z)); enzyme: Phosphatidate cytidylyltransferase 2 (Cds2)
5. CDP-DG(18:2(9Z,12Z)/16:1(9Z)) + Glycerol 3-phosphate => PGP(18:2(9Z,12Z)/16:1(9Z)) + Cytidine monophosphate; enzyme: CDP-diacylglycerol--glycerol-3-phosphate 3-phosphatidyltransferase, mitochondrial (Pgs1)

## Proteins
Glycerol-3-phosphate dehydrogenase [NAD(+)], cytoplasmic (Gpd1, P13707); Glycerol-3-phosphate dehydrogenase [NAD(+)], cytoplasmic (Gpd1, Q5DTS5); 1-Acyl-sn-glycerol-3-phosphate acyltransferase epsilon (Agpat5, Q9D1E8); 1-acyl-sn-glycerol-3-phosphate acyltransferase epsilon (Agpat5, Q8CGN6); Phosphatidate cytidylyltransferase 2 (Cds2, Q99L43); Phosphatidate cytidylyltransferase 2 (Cds2, Q6NSU1); CDP-diacylglycerol--glycerol-3-phosphate 3-phosphatidyltransferase, mitochondrial (Pgs1, Q8BHF7); CDP-diacylglycerol--glycerol-3-phosphate 3-phosphatidyltransferase, mitochondrial (Pgs1, Q8R4R7); Phosphatidylglycerophosphatase and protein-tyrosine phosphatase 1 (Ptpmt1, Q66GT5); Phosphatidylglycerophosphatase and protein-tyrosine phosphatase 1 (Ptpmt1, Q9D622); Glycerol-3-phosphate acyltransferase; Cardiolipin synthase

## Genes in the diagram
Gpam, Crls1

## Metabolites
CDP-DG(16:1(9Z)/20:5(5Z,8Z,11Z,14Z,17Z)); CDP-DG(18:2(9Z,12Z)/16:1(9Z)); Coenzyme A; Cytidine monophosphate; Cytidine triphosphate; Dihydroxyacetone phosphate; Glycerol 3-phosphate; Hydrogen Ion; Linoleoyl-CoA; LysoPA(18:2(9Z,12Z)/0:0); NAD; NADH; PA(18:2(9Z,12Z)/16:1(9Z)); Palmitoleyl-CoA; PG(16:0/16:0); PGP(18:2(9Z,12Z)/16:1(9Z)); Phosphate; Pyrophosphate; Water